One subsystem of Core_model_1_0_0_alpha (Subasree514/Flux_Simulations), a genome-scale metabolic model of an organism or community that the file does not name: 4 reactions.

1. SAICARSYN-RXN:Phosphoribosylaminoimidazole-succinocarboxamide synthetase, EC 6.3.2.6
   ATP + L-ASPARTATE + PHOSPHORIBOSYL-CARBOXY-AMINOIMIDAZOLE → ADP + H+ + P-RIBOSYL-4-SUCCCARB-AMINOIMIDAZOLE + Pi  (plastid)

2. AICARSYN-RXN:Adenylosuccinate lyase, EC 4.3.2.2
   P-RIBOSYL-4-SUCCCARB-AMINOIMIDAZOLE → AICAR + Fumarate  (plastid)

3. AICARTRANSFORM-RXN:Phosphoribosylaminoimidazolecarboxamide formyltransferase, EC 2.1.2.3
   10-FORMYL-THF + AICAR → PHOSPHORIBOSYL-FORMAMIDO-CARBOXAMIDE + Tetrahydrofolate  (plastid)

4. IMPCYCLOHYDROLASE-RXN:NIL, EC 3.5.4.10
   PHOSPHORIBOSYL-FORMAMIDO-CARBOXAMIDE → IMP + H2O  (plastid)

Subsystem: inosine-5'-phosphate biosynthesis II